One subsystem of Curtobacterium sp. Leaf154 (dtriadis/ModelSEEDpy), a genome-scale metabolic model of Curtobacterium sp. Leaf154: 5 reactions and 5 genes.
The model file names no subsystems; reactions are grouped by the subsystem or pathway that their identifiers have in BiGG, VMH, KEGG or MetaCyc, so a group may be only a fragment of its pathway.

reaction | equation | compartment | EC | gene rule | PMID
1D-myo-Inositol 1-phosphate phosphohydrolase | H2O + Inositol 1-phosphate => Phosphate + L-Inositol | cytosol | 3.1.3.25 | ASF75_RS01335 or ASF75_RS09010 | -
ATP:5-dehydro-2-deoxy-D-gluconate 6-phosphotransferase | ATP + 5-Dehydro-2-deoxy-D-gluconate => ADP + H+ + DKHP | cytosol | 2.7.1.92 | ASF75_RS15670 | -
5-Deoxy-glucuranate isomerase | 5-Deoxy glucuronic acid <=> DKH | cytosol | 5.3.1.- | ASF75_RS15685 | -
1D-myo-Inositol 4-phosphate phosphohydrolase | H2O + Inositol 4-phosphate => Phosphate + L-Inositol | cytosol | 3.1.3.25 | ASF75_RS01335 or ASF75_RS09010 | -
2,4,6/3,5-Pentahydroxycyclohexanone hydro-lyase | 2-Inosose => H2O + DKDI | cytosol | 4.2.1.44 | ASF75_RS15695 | -

Genes: ASF75_RS01335, ASF75_RS09010, ASF75_RS15670, ASF75_RS15685, ASF75_RS15695

Subsystem: Inositol phosphate metabolism